# Biosynthesis of secondary metabolites - Rhodopseudomonas palustris BisB18 (part 2 of 3)
KEGG pathway rpc01110
Organism: Rhodopseudomonas palustris BisB18 (Prokaryotes > Bacteria > Alphaproteobacteria > Rhodopseudomonas)
Genes are placed on KEGG's reference pathway by orthology. The organism may not use every step.

Ubiquinone biosynthesis, O2-independent, prokaryotes, chorismate (+ polyprenyl-PP) => ubiquinol (module M00989, partly present):
7) 2-Methoxy-6-all-trans-polyprenyl-1,4-benzoquinol <=> 5-Methoxy-2-methyl-3-(all-trans-polyprenyl)benzene-1,4-diol. S-Adenosyl-L-methionine + 2-Methoxy-6-all-trans-polyprenyl-1,4-benzoquinol <=> S-Adenosyl-L-homocysteine + 5-Methoxy-2-methyl-3-(all-trans-polyprenyl)benzene-1,4-diol (R09737, EC 2.1.1.201). Catalysed by demethylmenaquinone methyltransferase / 2-methoxy-6-polyprenyl-1,4-benzoquinol methylase: RPC_0378.
8) 5-Methoxy-2-methyl-3-(all-trans-polyprenyl)benzene-1,4-diol <=> 3-Demethylubiquinol. 5-Methoxy-2-methyl-3-(all-trans-polyprenyl)benzene-1,4-diol + Prephenate + Acceptor <=> 3-Demethylubiquinol + Phenylpyruvate + CO2 + Reduced acceptor (R13441, EC 1.97.1.15). Catalysed by 2-(all-trans-polyprenyl)phenol 6-hydroxylase (prephenate) UbiU: RPC_4779; 2-(all-trans-polyprenyl)phenol 6-hydroxylase (prephenate) UbiV: RPC_4778.
9) 3-Demethylubiquinol <=> Ubiquinol. S-Adenosyl-L-methionine + 3-Demethylubiquinol <=> S-Adenosyl-L-homocysteine + Ubiquinol (R12657, EC 2.1.1.64). Catalysed by 2-polyprenyl-6-hydroxyphenyl methylase / 3-demethylubiquinone-9 3-methyltransferase: RPC_0515.

Siroheme biosynthesis, glutamyl-tRNA => siroheme (module M00846, partly present):
1) L-Glutamyl-tRNA(Glu) <=> (S)-4-Amino-5-oxopentanoate. Reaction R04109. No gene is listed for this step.
2) (S)-4-Amino-5-oxopentanoate <=> 5-Aminolevulinate. Reaction R02272. No gene is listed for this step.
3) 5-Aminolevulinate <=> Porphobilinogen. Reaction R00036 (RPC_0171, RPC_2651), as in step 4 of module M00121.
4) Porphobilinogen <=> Hydroxymethylbilane. Reaction R00084 (RPC_1249), as in step 5 of module M00121.
5) Hydroxymethylbilane <=> Uroporphyrinogen III. Reaction R03165 (RPC_0047, RPC_4165), as in step 6 of module M00121.
6) Uroporphyrinogen III <=> Precorrin 2. 2 S-Adenosyl-L-methionine + Uroporphyrinogen III <=> 2 S-Adenosyl-L-homocysteine + Precorrin 2 (R03194, EC 2.1.1.107). Catalysed by uroporphyrin-III C-methyltransferase / precorrin-2 dehydrogenase / sirohydrochlorin ferrochelatase: RPC_4015; uroporphyrin-III C-methyltransferase: RPC_1880.
7) Precorrin 2 <=> Sirohydrochlorin. Precorrin 2 + NAD+ <=> Sirohydrochlorin + NADH + H+ (R03947, EC 1.3.1.76). Catalysed by uroporphyrin-III C-methyltransferase / precorrin-2 dehydrogenase / sirohydrochlorin ferrochelatase: RPC_4015.
8) Sirohydrochlorin <=> Siroheme. Siroheme + 2 H+ <=> Fe2+ + Sirohydrochlorin (R02864, EC 4.99.1.4). Catalysed by uroporphyrin-III C-methyltransferase / precorrin-2 dehydrogenase / sirohydrochlorin ferrochelatase: RPC_4015.

Ornithine-ammonia cycle (module M00978, partly present):
1) Ammonia <=> L-Glutamine. ATP + L-Glutamate + Ammonia <=> ADP + Orthophosphate + L-Glutamine (R00253, EC 6.3.1.2). Catalysed by glutamine synthetase: RPC_1539, RPC_2386.
2) L-Glutamine <=> Carbamoyl phosphate. 2 ATP + L-Glutamine + HCO3- + H2O <=> 2 ADP + Orthophosphate + L-Glutamate + Carbamoyl phosphate (R00575, EC 6.3.5.5). Catalysed by carbamoyl-phosphate synthase large subunit: RPC_3835; carbamoyl-phosphate synthase small subunit: RPC_0960.
3) Carbamoyl phosphate <=> L-Citrulline. Carbamoyl phosphate + L-Ornithine <=> Orthophosphate + L-Citrulline (R01398, EC 2.1.3.3). Catalysed by ornithine carbamoyltransferase: RPC_4915.
4) L-Citrulline <=> N-(L-Arginino)succinate. ATP + L-Citrulline + L-Aspartate <=> AMP + Diphosphate + N-(L-Arginino)succinate (R01954, EC 6.3.4.5). Catalysed by argininosuccinate synthase: RPC_0031.
5) N-(L-Arginino)succinate <=> L-Arginine. N-(L-Arginino)succinate <=> Fumarate + L-Arginine (R01086, EC 4.3.2.1). Catalysed by argininosuccinate lyase: RPC_4875.
6) L-Arginine <=> CO2 + Ammonia. Reaction R13308. No gene is listed for this step.

Pantothenate biosynthesis, valine/L-aspartate => pantothenate (module M00119, partly present):
1) L-Valine <=> 3-Methyl-2-oxobutanoic acid. Reaction R01214 (RPC_0132, RPC_1388), as in step 5 of module M00019.
2) 3-Methyl-2-oxobutanoic acid <=> 2-Dehydropantoate. 5,10-Methylenetetrahydrofolate + 3-Methyl-2-oxobutanoic acid + H2O <=> Tetrahydrofolate + 2-Dehydropantoate (R01226, EC 2.1.2.11). Catalysed by 3-methyl-2-oxobutanoate hydroxymethyltransferase: RPC_2276.
3) 2-Dehydropantoate <=> (R)-Pantoate. (R)-Pantoate + NADP+ <=> 2-Dehydropantoate + NADPH + H+ (R02472, EC 1.1.1.169). Catalysed by 2-dehydropantoate 2-reductase: RPC_0016, RPC_1850.
4) New starting compound: L-Aspartate <=> beta-Alanine. Reaction R00489. No gene is listed for this step.
5) (R)-Pantoate + beta-Alanine <=> Pantothenate. ATP + (R)-Pantoate + beta-Alanine <=> AMP + Diphosphate + Pantothenate (R02473, EC 6.3.2.1). Catalysed by pantoate--beta-alanine ligase: RPC_3332.

C10-C20 isoprenoid biosynthesis, bacteria (module M00364, partly present):
1) Dimethylallyl diphosphate + Isopentenyl diphosphate <=> Geranyl diphosphate. Dimethylallyl diphosphate + Isopentenyl diphosphate <=> Diphosphate + Geranyl diphosphate (R01658, EC 2.5.1.1). Catalysed by farnesyl diphosphate synthase: RPC_0497; geranylgeranyl diphosphate synthase, type II: RPC_1290.
2) Geranyl diphosphate + Isopentenyl diphosphate <=> trans,trans-Farnesyl diphosphate. Geranyl diphosphate + Isopentenyl diphosphate <=> Diphosphate + trans,trans-Farnesyl diphosphate (R02003, EC 2.5.1.10). Catalysed by farnesyl diphosphate synthase: RPC_0497; geranylgeranyl diphosphate synthase, type II: RPC_1290.
3) trans,trans-Farnesyl diphosphate + Isopentenyl diphosphate <=> Geranylgeranyl diphosphate. trans,trans-Farnesyl diphosphate + Isopentenyl diphosphate <=> Diphosphate + Geranylgeranyl diphosphate (R02061, EC 2.5.1.29). Catalysed by geranylgeranyl diphosphate synthase, type II: RPC_1290.

Further reactions:
* 3-Oxo-OPC8-CoA <=> OPC6-CoA. OPC6-CoA + Acetyl-CoA <=> CoA + 3-Oxo-OPC8-CoA (R07891, EC 2.3.1.16). Catalysed by acetyl-CoA acyltransferase: RPC_0636, RPC_2194, RPC_2228.
* 3-Oxo-OPC6-CoA <=> OPC4-CoA. OPC4-CoA + Acetyl-CoA <=> CoA + 3-Oxo-OPC6-CoA (R07895, EC 2.3.1.16). Catalysed by acetyl-CoA acyltransferase: RPC_0636, RPC_2194, RPC_2228.
* 3-Oxo-OPC4-CoA <=> (+)-7-Isojasmonic acid CoA. (+)-7-Isojasmonic acid CoA + Acetyl-CoA <=> CoA + 3-Oxo-OPC4-CoA (R07899, EC 2.3.1.16). Catalysed by acetyl-CoA acyltransferase: RPC_0636, RPC_2194, RPC_2228.
* Acetyl-CoA <=> Acetoacetyl-CoA. 2 Acetyl-CoA <=> CoA + Acetoacetyl-CoA (R00238, EC 2.3.1.16, 2.3.1.9). Catalysed by acetyl-CoA C-acetyltransferase: RPC_0504, RPC_0636, RPC_0641, RPC_0736, RPC_0832, RPC_1050, RPC_2005, RPC_2194, RPC_2228, RPC_3100.
* trans-Anhydromevalonate 5-phosphate <=> Isopentenyl phosphate. trans-Anhydromevalonate 5-phosphate <=> Isopentenyl phosphate + CO2 (R12895, EC 4.1.1.126). Catalysed by flavin prenyltransferase: RPC_0842, RPC_4782.
* (5S,6S)-6-Amino-5-hydroxycyclohexa-1,3-diene-1-carboxylate <=> (1R,6S)-6-Amino-5-oxocyclohex-2-ene-1-carboxylate (R09707, EC 5.3.3.17). Catalysed by trans-2,3-dihydro-3-hydroxyanthranilate isomerase: RPC_3359.
* Demethylmenaquinol <=> Menaquinol. Demethylmenaquinol + S-Adenosyl-L-methionine <=> Menaquinol + S-Adenosyl-L-homocysteine (R09736, EC 2.1.1.163). Catalysed by demethylmenaquinone methyltransferase / 2-methoxy-6-polyprenyl-1,4-benzoquinol methylase: RPC_0378.
* 2-Polyprenyl-6-methoxyphenol <=> 2-Methoxy-6-all-trans-polyprenyl-1,4-benzoquinol. 2-Polyprenyl-6-methoxyphenol + Oxygen <=> 2-Methoxy-6-all-trans-polyprenyl-1,4-benzoquinol + H2O (R12658, EC 1.14.13.-). Catalysed by 2-octaprenyl-6-methoxyphenol hydroxylase: RPC_0267, RPC_2617.
* D-Fructose 6-phosphate <=> D-Mannose 6-phosphate. D-Mannose 6-phosphate <=> D-Fructose 6-phosphate (R00772, EC 5.3.1.8). Catalysed by mannose-1-phosphate guanylyltransferase / mannose-6-phosphate isomerase: RPC_4235.
* D-Mannose 6-phosphate <=> D-Mannose 1-phosphate (R01818, EC 5.4.2.8). Catalysed by phosphomannomutase / phosphoglucomutase: RPC_4239.
* D-Mannose 1-phosphate <=> GDP-mannose. GTP + D-Mannose 1-phosphate <=> Diphosphate + GDP-mannose (R00885, EC 2.7.7.13). Catalysed by mannose-1-phosphate guanylyltransferase / mannose-6-phosphate isomerase: RPC_4235.
* Glycine <=> 5-Aminolevulinate. Succinyl-CoA + Glycine <=> 5-Aminolevulinate + CoA + CO2 (R00830, EC 2.3.1.37). Catalysed by 5-aminolevulinate synthase: RPC_1325, RPC_4824.
* Anthraniloyl-CoA <=> 2-Methylquinolin-4-ol. Anthraniloyl-CoA + 2 Malonyl-CoA <=> 2-Methylquinolin-4-ol + 3 CO2 + 3 CoA (R12049, EC 2.3.1.-). Catalysed by acyl carrier protein: RPC_2301.
* Indoleglycerol phosphate <=> Indole. Indoleglycerol phosphate <=> Indole + D-Glyceraldehyde 3-phosphate (R02340, EC 4.2.1.20). Catalysed by tryptophan synthase alpha chain: RPC_0391; tryptophan synthase beta chain: RPC_0392; tryptophan synthase beta chain: RPC_0699.
* L-Methionine <=> S-Adenosyl-L-methionine. Orthophosphate + Diphosphate + S-Adenosyl-L-methionine <=> ATP + L-Methionine + H2O (R00177, EC 2.5.1.6). Catalysed by S-adenosylmethionine synthetase: RPC_1177, RPC_4154.
* L-4-Hydroxyphenylglycine + L-Arginine + L-Serine <=> Nocardicin G. 5 ATP + 3 L-4-Hydroxyphenylglycine + L-Arginine + L-Serine + H2O <=> 5 AMP + 5 Diphosphate + Nocardicin G + L-4-Hydroxyphenylglycyl-L-arginine (R10880). Catalysed by MbtH protein: RPC_1861.
* Phosphoenolpyruvate <=> 3-Phosphonopyruvate (R00661, EC 5.4.2.9). Catalysed by phosphoenolpyruvate phosphomutase: RPC_3871.
* L-Tryptophan <=> Tryptamine. L-Tryptophan <=> Tryptamine + CO2 (R00685, EC 4.1.1.105, 4.1.1.28). Catalysed by aromatic-L-amino-acid/L-tryptophan decarboxylase: RPC_4871.
* gamma-Carotene <=> 1'-Hydroxy-gamma-carotene. gamma-Carotene + H2O <=> 1'-Hydroxy-gamma-carotene (R07516, EC 4.2.1.131). Catalysed by carotenoid 1,2-hydratase: RPC_1288.
* 1'-Hydroxy-1',2'-dihydro-beta,psi-caroten-4'-one <=> Thiothece-474. 1'-Hydroxy-1',2'-dihydro-beta,psi-caroten-4'-one + S-Adenosyl-L-methionine <=> Thiothece-474 + S-Adenosyl-L-homocysteine (R12753, EC 2.1.1.210). Catalysed by demethylspheroidene O-methyltransferase: RPC_1291.
* Prephenate <=> Phenylpyruvate. Prephenate <=> Phenylpyruvate + H2O + CO2 (R01373, EC 4.2.1.51). Catalysed by prephenate dehydratase: RPC_3732.
* Phenylpyruvate <=> L-Phenylalanine. L-Phenylalanine + 2-Oxoglutarate <=> Phenylpyruvate + L-Glutamate (R00694, EC 2.6.1.1, 2.6.1.9). Catalysed by aspartate aminotransferase: RPC_4122; histidinol-phosphate aminotransferase: RPC_4283.
* L-Arogenate <=> L-Tyrosine. L-Arogenate + NAD+ <=> L-Tyrosine + CO2 + NADH + H+ (R00732, EC 1.3.1.43). Catalysed by cyclohexadieny/prephenate dehydrogenase: RPC_4284.
* L-Arogenate <=> L-Phenylalanine. L-Arogenate <=> L-Phenylalanine + H2O + CO2 (R00691, EC 4.2.1.51). Catalysed by prephenate dehydratase: RPC_3732.
* L-Glutamate + L-Cysteine => gamma-L-Glutamyl-L-cysteine. ATP + L-Glutamate + L-Cysteine <=> ADP + Orthophosphate + gamma-L-Glutamyl-L-cysteine (R00894, EC 6.3.2.2). Catalysed by glutamate---cysteine ligase: RPC_0732.
* L-Histidine => Hercynine. L-Histidine + 3 S-Adenosyl-L-methionine + H+ <=> Hercynine + 3 S-Adenosyl-L-homocysteine (R01169, EC 2.1.1.44). Catalysed by L-histidine Nalpha-methyltransferase: RPC_1597.
* trans,trans-Farnesyl diphosphate <=> di-trans,poly-cis-Undecaprenyl diphosphate. trans,trans-Farnesyl diphosphate + 8 Isopentenyl diphosphate <=> di-trans,poly-cis-Undecaprenyl diphosphate + 8 Diphosphate (R06447, EC 2.5.1.31). Catalysed by undecaprenyl diphosphate synthase: RPC_2440.
* trans,trans-Farnesyl diphosphate <=> all-trans-Octaprenyl diphosphate. trans,trans-Farnesyl diphosphate + 5 Isopentenyl diphosphate <=> all-trans-Octaprenyl diphosphate + 5 Diphosphate (R09248, EC 2.5.1.90). Catalysed by octaprenyl-diphosphate synthase: RPC_4354.
* Acyl-carrier protein + Malonyl-CoA <=> Malonyl-[acyl-carrier protein]. Malonyl-CoA + Acyl-carrier protein <=> CoA + Malonyl-[acyl-carrier protein] (R01626, EC 2.3.1.39). Catalysed by [acyl-carrier-protein] S-malonyltransferase: RPC_2298.
* Acetyl-CoA <=> Malonyl-CoA. ATP + Acetyl-CoA + HCO3- <=> ADP + Orthophosphate + Malonyl-CoA (R00742, EC 6.4.1.2). Catalysed by acetyl-CoA carboxylase, biotin carboxylase subunit: RPC_2869; acetyl-CoA carboxylase carboxyl transferase subunit alpha: RPC_0528; acetyl-CoA carboxylase carboxyl transferase subunit beta: RPC_0390; acetyl-CoA carboxylase biotin carboxyl carrier protein: RPC_2868.
* Acetaldehyde <=> Acetate. Acetaldehyde + NAD+ + H2O <=> Acetate + NADH + H+ (R00710, EC 1.2.1.3). Catalysed by aldehyde dehydrogenase (NAD+): RPC_3193.
* Acetate <=> Acetyl-CoA. ATP + Acetate + CoA <=> AMP + Diphosphate + Acetyl-CoA (R00235, EC 6.2.1.1). Catalysed by acetyl-CoA synthetase: RPC_0042, RPC_3090.
* Propanoyl-CoA + Acetyl-CoA <=> 2-Methylacetoacetyl-CoA. Propanoyl-CoA + Acetyl-CoA <=> CoA + 2-Methylacetoacetyl-CoA (R00927, EC 2.3.1.16). Catalysed by acetyl-CoA acyltransferase: RPC_0636, RPC_2194, RPC_2228.
* cis-beta-D-Glucosyl-2-hydroxycinnamate <=> cis-2-Hydroxycinnamate. cis-beta-D-Glucosyl-2-hydroxycinnamate + H2O <=> cis-2-Hydroxycinnamate + D-Glucose (R04998, EC 3.2.1.21). Catalysed by beta-glucosidase: RPC_1611.
* Acetaldehyde <=> Acetate. Acetaldehyde + NADP+ + H2O <=> Acetate + NADPH + H+ (R00711, EC 1.2.1.-). Catalysed by aldehyde dehydrogenase: RPC_1964.
* Malonyl-CoA <=> Dodecanoyl-[acyl-carrier protein]. Malonyl-CoA + Acetyl-CoA <=> Dodecanoyl-[acyl-carrier protein] (R11671). Catalysed by 3-oxoacyl-[acyl-carrier protein] reductase: RPC_0108, RPC_2300, RPC_2966, RPC_3184, RPC_3795; enoyl-[acyl-carrier protein] reductase I: RPC_0347, RPC_1140, RPC_1999; [acyl-carrier-protein] S-malonyltransferase: RPC_2298.
* L-Aspartate <=> Oxaloacetate. L-Aspartate + 2-Oxoglutarate <=> Oxaloacetate + L-Glutamate (R00355, EC 2.6.1.1). Catalysed by aspartate aminotransferase: RPC_4122.
* Oxaloacetate <=> Phosphoenolpyruvate. ATP + Oxaloacetate <=> ADP + Phosphoenolpyruvate + CO2 (R00341, EC 4.1.1.49). Catalysed by phosphoenolpyruvate carboxykinase (ATP): RPC_0599.
* Pyruvate <=> Phosphoenolpyruvate. ATP + Pyruvate <=> ADP + Phosphoenolpyruvate (R00200, EC 2.7.1.40). Catalysed by pyruvate kinase: RPC_2956, RPC_3982.
* Pyruvate <=> Acetyl-CoA. Pyruvate + CoA + NAD+ <=> Acetyl-CoA + CO2 + NADH + H+ (R00209, EC 1.2.1.104). Catalysed by pyruvate dehydrogenase E1 component subunit alpha: RPC_2489; pyruvate dehydrogenase E1 component subunit beta: RPC_2490; dihydrolipoyl dehydrogenase: RPC_0183, RPC_2493; pyruvate dehydrogenase E2 component (dihydrolipoyllysine-residue acetyltransferase): RPC_2492.
* Pyruvate <=> Acetyl-CoA. 2 Reduced ferredoxin + Acetyl-CoA + CO2 + 2 H+ <=> 2 Oxidized ferredoxin + Pyruvate + CoA (R01196, EC 1.2.7.1, 1.2.7.11). Catalysed by 2-oxoglutarate/2-oxoacid ferredoxin oxidoreductase subunit alpha: RPC_0695; 2-oxoglutarate/2-oxoacid ferredoxin oxidoreductase subunit beta: RPC_0696; pyruvate-ferredoxin/flavodoxin oxidoreductase: RPC_0704.
* 4-Coumarate <=> 4-Hydroxystyrene. 4-Coumarate <=> 4-Hydroxystyrene + CO2 (R02952, EC 4.1.1.102). Catalysed by flavin prenyltransferase: RPC_0842, RPC_4782.
* Sinapyl alcohol <=> Syringyl lignin (R03919, EC 1.11.1.21). Catalysed by catalase-peroxidase: RPC_0361.
* 3,4-Dihydroxy-L-phenylalanine <=> Dopamine. 3,4-Dihydroxy-L-phenylalanine <=> Dopamine + CO2 (R02080, EC 4.1.1.28). Catalysed by aromatic-L-amino-acid/L-tryptophan decarboxylase: RPC_4871.
* Dopamine <=> 3,4-Dihydroxyphenylacetaldehyde. Dopamine + H2O + Oxygen <=> 3,4-Dihydroxyphenylacetaldehyde + Ammonia + Hydrogen peroxide (R04300, EC 1.4.3.4). Catalysed by monoamine oxidase: RPC_0038.
* L-Tyrosine <=> 3-(4-Hydroxyphenyl)pyruvate. L-Tyrosine + 2-Oxoglutarate <=> 3-(4-Hydroxyphenyl)pyruvate + L-Glutamate (R00734, EC 2.6.1.1, 2.6.1.9). Catalysed by aspartate aminotransferase: RPC_4122; histidinol-phosphate aminotransferase: RPC_4283.
* L-Tyrosine <=> Tyramine. L-Tyrosine <=> Tyramine + CO2 (R00736, EC 4.1.1.28). Catalysed by aromatic-L-amino-acid/L-tryptophan decarboxylase: RPC_4871.
* Coniferyl alcohol <=> Guaiacyl lignin (R02596, EC 1.11.1.21). Catalysed by catalase-peroxidase: RPC_0361.
* 4-Coumaryl alcohol <=> p-Hydroxyphenyl lignin (R04007, EC 1.11.1.21). Catalysed by catalase-peroxidase: RPC_0361.
* Geranylgeranyl diphosphate <=> Phytyl diphosphate. Geranylgeranyl diphosphate + 3 H+ + 3 NADPH <=> Phytyl diphosphate + 3 NADP+ (R02063, EC 1.3.1.83). Catalysed by geranylgeranyl diphosphate/geranylgeranyl-bacteriochlorophyllide a reductase: RPC_1304.
* all-trans-Neurosporene <=> Chloroxanthin. all-trans-Neurosporene + H2O <=> Chloroxanthin (R07532, EC 4.2.1.131). Catalysed by carotenoid 1,2-hydratase: RPC_1288.
* Chloroxanthin <=> 3,4-Dihydrospheroidene. Chloroxanthin + S-Adenosyl-L-methionine <=> 3,4-Dihydrospheroidene + S-Adenosyl-L-homocysteine (R07533, EC 2.1.1.210). Catalysed by demethylspheroidene O-methyltransferase: RPC_1291.
* Chloroxanthin <=> Demethylspheroidene (R07534, EC 1.3.99.27). Catalysed by 1-hydroxycarotenoid 3,4-desaturase: RPC_1289.
* Demethylspheroidene <=> Spheroidene. Demethylspheroidene + S-Adenosyl-L-methionine <=> Spheroidene + S-Adenosyl-L-homocysteine (R07535, EC 2.1.1.210). Catalysed by demethylspheroidene O-methyltransferase: RPC_1291.
* Spheroidene <=> Hydroxyspheroidene. Spheroidene + H2O <=> Hydroxyspheroidene (R07536, EC 4.2.1.131). Catalysed by carotenoid 1,2-hydratase: RPC_1288.
* Spheroidenone <=> Hydroxyspheroidenone. Spheroidenone + H2O <=> Hydroxyspheroidenone (R07539, EC 4.2.1.131). Catalysed by carotenoid 1,2-hydratase: RPC_1288.
* Dimethylallyl diphosphate <=> tRNA containing 6-isopentenyladenosine. Dimethylallyl diphosphate + tRNA adenine <=> Diphosphate + tRNA containing 6-isopentenyladenosine (R01122, EC 2.5.1.75). Catalysed by tRNA dimethylallyltransferase: RPC_3256.
* Dimethylallyl diphosphate <=> 1-Hydroxy-2-methyl-2-butenyl 4-diphosphate. Dimethylallyl diphosphate + 2 Oxidized ferredoxin + H2O <=> 1-Hydroxy-2-methyl-2-butenyl 4-diphosphate + 2 Reduced ferredoxin + 2 H+ (R08210, EC 1.17.7.4). Catalysed by 4-hydroxy-3-methylbut-2-en-1-yl diphosphate reductase: RPC_1726, RPC_4078.
* Menaquinone <=> Menaquinol. Menaquinone + H+ + NADH <=> Menaquinol + NAD+ (R02964, EC 1.6.5.2). Catalysed by NAD(P)H dehydrogenase (quinone): RPC_0109; NAD(P)H dehydrogenase (quinone): RPC_0784.
* Phylloquinol <=> Phylloquinone. Phylloquinone + NADH + H+ <=> Phylloquinol + NAD+ (R03816, EC 1.6.5.2). Catalysed by NAD(P)H dehydrogenase (quinone): RPC_0109; NAD(P)H dehydrogenase (quinone): RPC_0784.
* 2-Oxoglutarate <=> Succinyl-CoA. 2 Reduced ferredoxin + Succinyl-CoA + CO2 + 2 H+ <=> 2 Oxidized ferredoxin + 2-Oxoglutarate + CoA (R01197, EC 1.2.7.11, 1.2.7.3). Catalysed by 2-oxoglutarate/2-oxoacid ferredoxin oxidoreductase subunit alpha: RPC_0695; 2-oxoglutarate/2-oxoacid ferredoxin oxidoreductase subunit beta: RPC_0696; 2-oxoglutarate ferredoxin oxidoreductase subunit gamma: RPC_0697.
* 2-Oxoglutarate <=> Succinyl-CoA. 2-Oxoglutarate + CoA + NAD+ <=> Succinyl-CoA + CO2 + NADH + H+ (R08549, EC 1.2.1.105). Catalysed by 2-oxoglutarate dehydrogenase E1 component: RPC_0191; dihydrolipoyl dehydrogenase: RPC_0183, RPC_2493; 2-oxoglutarate dehydrogenase E2 component (dihydrolipoamide succinyltransferase): RPC_0190.
* L-Glutamate <=> 2-Oxoglutarate. 2 L-Glutamate + NADP+ <=> L-Glutamine + 2-Oxoglutarate + NADPH + H+ (R00114, EC 1.4.1.13). Catalysed by glutamate synthase (NADPH) large chain: RPC_0761; glutamate synthase (NADPH) small chain: RPC_0703, RPC_0760.
* L-Glutamate <=> L-Glutamyl 5-phosphate. ATP + L-Glutamate <=> ADP + L-Glutamyl 5-phosphate (R00239, EC 2.7.2.11). Catalysed by glutamate 5-kinase: RPC_0158.
* L-Glutamate <=> N-Acetyl-L-glutamate. Acetyl-CoA + L-Glutamate <=> CoA + N-Acetyl-L-glutamate (R00259, EC 2.3.1.1). Catalysed by glutamate N-acetyltransferase / amino-acid N-acetyltransferase: RPC_0524.
* N-Acetyl-L-glutamate <=> N-Acetyl-L-glutamate 5-phosphate. ATP + N-Acetyl-L-glutamate <=> ADP + N-Acetyl-L-glutamate 5-phosphate (R02649, EC 2.7.2.8). Catalysed by acetylglutamate kinase: RPC_0814.
* Uroporphyrinogen I <=> Coproporphyrinogen I. Uroporphyrinogen I <=> Coproporphyrinogen I + 4 CO2 (R04972, EC 4.1.1.37). Catalysed by uroporphyrinogen decarboxylase: RPC_1258.
* Protoporphyrin <=> Magnesium protoporphyrin. ATP + Protoporphyrin + Magnesium cation + H2O <=> ADP + Orthophosphate + Magnesium protoporphyrin + 2 H+ (R03877, EC 6.6.1.1). Catalysed by magnesium chelatase subunit H: RPC_1315; magnesium chelatase subunit D: RPC_1251; magnesium chelatase subunit I: RPC_1250.
* Magnesium protoporphyrin <=> Magnesium protoporphyrin monomethyl ester. S-Adenosyl-L-methionine + Magnesium protoporphyrin <=> S-Adenosyl-L-homocysteine + Magnesium protoporphyrin monomethyl ester (R04237, EC 2.1.1.11). Catalysed by magnesium-protoporphyrin O-methyltransferase: RPC_1317.
* Magnesium protoporphyrin monomethyl ester <=> 13(1)-Hydroxy-magnesium-protoporphyrin IX 13-monomethyl ester. Magnesium protoporphyrin monomethyl ester + NADPH + H+ + Oxygen <=> 13(1)-Hydroxy-magnesium-protoporphyrin IX 13-monomethyl ester + NADP+ + H2O (R06265, EC 1.14.13.81). Catalysed by magnesium-protoporphyrin IX monomethyl ester (oxidative) cyclase: RPC_1323.
* 13(1)-Hydroxy-magnesium-protoporphyrin IX 13-monomethyl ester <=> 13(1)-Oxo-magnesium-protoporphyrin IX 13-monomethyl ester. 13(1)-Hydroxy-magnesium-protoporphyrin IX 13-monomethyl ester + NADPH + H+ + Oxygen <=> 13(1)-Oxo-magnesium-protoporphyrin IX 13-monomethyl ester + NADP+ + 2 H2O (R06266, EC 1.14.13.81). Catalysed by magnesium-protoporphyrin IX monomethyl ester (oxidative) cyclase: RPC_1323.
* 13(1)-Oxo-magnesium-protoporphyrin IX 13-monomethyl ester <=> Divinylprotochlorophyllide. 13(1)-Oxo-magnesium-protoporphyrin IX 13-monomethyl ester + NADPH + H+ + Oxygen <=> Divinylprotochlorophyllide + NADP+ + 2 H2O (R06267, EC 1.14.13.81). Catalysed by magnesium-protoporphyrin IX monomethyl ester (oxidative) cyclase: RPC_1323.
* 13(1)-Oxo-magnesium-protoporphyrin IX 13-monomethyl ester <=> Divinylprotochlorophyllide. 13(1)-Oxo-magnesium-protoporphyrin IX 13-monomethyl ester + S-Adenosyl-L-methionine <=> Divinylprotochlorophyllide + 5'-Deoxyadenosine + L-Methionine (R06270, EC 1.21.98.3). Catalysed by anaerobic magnesium-protoporphyrin IX monomethyl ester cyclase: RPC_3812.
* 13(1)-Hydroxy-magnesium-protoporphyrin IX 13-monomethyl ester <=> 13(1)-Oxo-magnesium-protoporphyrin IX 13-monomethyl ester. 13(1)-Hydroxy-magnesium-protoporphyrin IX 13-monomethyl ester + S-Adenosyl-L-methionine <=> 13(1)-Oxo-magnesium-protoporphyrin IX 13-monomethyl ester + 5'-Deoxyadenosine + L-Methionine (R06269, EC 1.21.98.3). Catalysed by anaerobic magnesium-protoporphyrin IX monomethyl ester cyclase: RPC_3812.
* Magnesium protoporphyrin monomethyl ester <=> 13(1)-Hydroxy-magnesium-protoporphyrin IX 13-monomethyl ester. Magnesium protoporphyrin monomethyl ester + S-Adenosyl-L-methionine + H2O <=> 13(1)-Hydroxy-magnesium-protoporphyrin IX 13-monomethyl ester + 5'-Deoxyadenosine + L-Methionine (R06268, EC 1.21.98.3). Catalysed by anaerobic magnesium-protoporphyrin IX monomethyl ester cyclase: RPC_3812.
* Heme <=> Heme O. Heme + H2O + trans,trans-Farnesyl diphosphate <=> Heme O + Diphosphate (R07411, EC 2.5.1.141). Catalysed by heme o synthase: RPC_4789.
* Heme O <=> Heme A. Heme O + H2O + 2 Acceptor <=> Heme A + 2 Reduced acceptor (R07412, EC 1.17.99.9). Catalysed by heme a synthase: RPC_2687.
* Heme <=> Biliverdin. Heme + 6 Reduced ferredoxin + 3 Oxygen + 6 H+ <=> Biliverdin + Fe2+ + CO + 6 Oxidized ferredoxin + 3 H2O (R11579, EC 1.14.15.20). Catalysed by heme oxygenase (biliverdin-producing, ferredoxin): RPC_1310.
* Heme <=> Biliverdin-IX-delta. Heme + 3 Reduced acceptor + 3 Oxygen <=> Biliverdin-IX-delta + CO + Fe2+ + 3 Acceptor + 3 H2O (R11816, EC 1.14.99.58). Catalysed by heme oxygenase (biliverdin-IX-beta and delta-forming): RPC_0598.
* 3-Phospho-D-glycerate <=> 3-Phospho-D-glyceroyl phosphate. ATP + 3-Phospho-D-glycerate <=> ADP + 3-Phospho-D-glyceroyl phosphate (R01512, EC 2.7.2.3). Catalysed by phosphoglycerate kinase: RPC_4770.
* 3-Phospho-D-glycerate <=> 3-Phosphonooxypyruvate. 3-Phospho-D-glycerate + NAD+ <=> 3-Phosphonooxypyruvate + NADH + H+ (R01513, EC 1.1.1.95). Catalysed by D-3-phosphoglycerate dehydrogenase / 2-oxoglutarate reductase: RPC_1669, RPC_4106.
* L-Serine <=> Pyruvate. L-Serine <=> Pyruvate + Ammonia (R00220, EC 4.3.1.19). Catalysed by threonine dehydratase: RPC_1447, RPC_3254.
* L-Serine <=> O-Phospho-L-serine. O-Phospho-L-serine + H2O <=> L-Serine + Orthophosphate (R00582, EC 3.1.3.3). Catalysed by phosphoserine phosphatase: RPC_3257.
* O-Phospho-L-serine <=> 3-Phosphonooxypyruvate. O-Phospho-L-serine + 2-Oxoglutarate <=> 3-Phosphonooxypyruvate + L-Glutamate (R04173, EC 2.6.1.52). Catalysed by phosphoserine aminotransferase: RPC_4107.
* L-Cystathionine <=> L-Homocysteine. L-Cystathionine + H2O <=> L-Homocysteine + Ammonia + Pyruvate (R01286, EC 4.4.1.13). Catalysed by cysteine-S-conjugate beta-lyase: RPC_2548.
* L-Homocysteine <=> L-Methionine. 5-Methyltetrahydrofolate + L-Homocysteine <=> Tetrahydrofolate + L-Methionine (R00946, EC 2.1.1.13). Catalysed by 5-methyltetrahydrofolate--homocysteine methyltransferase: RPC_3735.
* 2-(2'-Methylthio)ethylmalic acid <=> 3-(2'-Methylthio)ethylmalic acid (R08620, EC 4.2.1.170). Catalysed by 3-isopropylmalate/(R)-2-methylmalate dehydratase large subunit: RPC_0227.
* 2-Oxo-5-methylthiopentanoic acid <=> Homomethionine. 2-Oxo-5-methylthiopentanoic acid + L-Amino acid <=> Homomethionine + 2-Oxo acid (R08622, EC 2.6.1.-). Catalysed by branched-chain amino acid aminotransferase: RPC_0132, RPC_1388.
* L-Homocysteine <=> L-Methionine. 5-Methyltetrahydropteroyltri-L-glutamate + L-Homocysteine <=> Tetrahydropteroyltri-L-glutamate + L-Methionine (R04405, EC 2.1.1.14). Catalysed by 5-methyltetrahydropteroyltriglutamate--homocysteine methyltransferase: RPC_3153, RPC_3508.
* D-Glycerate <=> 2-Phospho-D-glycerate. D-Glycerate + ATP <=> 2-Phospho-D-glycerate + ADP (R08572, EC 2.7.1.165). Catalysed by glycerate 2-kinase: RPC_4629.
* 2-Phospho-D-glycerate <=> Phosphoenolpyruvate. 2-Phospho-D-glycerate <=> Phosphoenolpyruvate + H2O (R00658, EC 4.2.1.11). Catalysed by enolase 1/2/3: RPC_2483.
* 2-Phospho-D-glycerate <=> 3-Phospho-D-glycerate (R01518, EC 5.4.2.11). Catalysed by 2,3-bisphosphoglycerate-dependent phosphoglycerate mutase: RPC_0336.
* Ammonia <=> L-Glutamine. L-Glutamine + H2O <=> L-Glutamate + Ammonia (R00256, EC 3.5.1.2, 6.3.5.5). Catalysed by glutaminase: RPC_1541; carbamoyl-phosphate synthase large subunit: RPC_3835; carbamoyl-phosphate synthase small subunit: RPC_0960; phosphoribosylformylglycinamidine synthase subunit PurQ / glutaminase: RPC_1587.
* L-Proline <=> (S)-1-Pyrroline-5-carboxylate. L-Proline + NAD+ <=> (S)-1-Pyrroline-5-carboxylate + NADH + H+ (R01248, EC 1.5.1.2). Catalysed by pyrroline-5-carboxylate reductase: RPC_1406.
* L-Proline <=> (S)-1-Pyrroline-5-carboxylate. L-Proline + NADP+ <=> (S)-1-Pyrroline-5-carboxylate + NADPH + H+ (R01251, EC 1.5.1.2). Catalysed by pyrroline-5-carboxylate reductase: RPC_1406.
* L-Proline <=> (S)-1-Pyrroline-5-carboxylate. L-Proline + Quinone <=> (S)-1-Pyrroline-5-carboxylate + Hydroquinone (R01253, EC 1.5.5.2). Catalysed by proline dehydrogenase: RPC_0663; RHH-type transcriptional regulator, proline utilization regulon repressor / proline dehydrogenase / delta 1-pyrroline-5-carboxylate dehydrogenase: RPC_4274.
* ATP + Glycerol <=> ADP + sn-Glycerol 3-phosphate (R00847, EC 2.7.1.30). Catalysed by glycerol kinase: RPC_2231.
* Links D-Glyceraldehyde and D-Glycerate. D-Glyceraldehyde + NAD+ + H2O <=> D-Glycerate + NADH + H+ (R01752, EC 1.2.1.3). Catalysed by aldehyde dehydrogenase (NAD+): RPC_3193.
* CDP-diacylglycerol <=> Phosphatidylserine. CDP-diacylglycerol + L-Serine <=> CMP + Phosphatidylserine (R01800, EC 2.7.8.8). Catalysed by CDP-diacylglycerol---serine O-phosphatidyltransferase: RPC_2096.
* Phosphatidylserine <=> Phosphatidylethanolamine. Phosphatidylserine <=> Phosphatidylethanolamine + CO2 (R02055, EC 4.1.1.65). Catalysed by phosphatidylserine decarboxylase: RPC_2095.
* Phosphatidate <=> CDP-diacylglycerol. CTP + Phosphatidate <=> Diphosphate + CDP-diacylglycerol (R01799, EC 2.7.7.41). Catalysed by phosphatidate cytidylyltransferase: RPC_2441.
* CDP-diacylglycerol <=> Phosphatidylcholine. CDP-diacylglycerol + Choline <=> CMP + Phosphatidylcholine (R05794, EC 2.7.8.24). Catalysed by phosphatidylcholine synthase: RPC_2618.
* Phosphatidate <=> 1-Acyl-sn-glycerol 3-phosphate. Phosphatidate + CoA <=> 1-Acyl-sn-glycerol 3-phosphate + Acyl-CoA (R02241, EC 2.3.1.51). Catalysed by 1-acyl-sn-glycerol-3-phosphate acyltransferase: RPC_4864.
* 1,2-Diacyl-sn-glycerol <=> Phosphatidate. ATP + 1,2-Diacyl-sn-glycerol <=> ADP + Phosphatidate (R02240, EC 2.7.1.107). Catalysed by diacylglycerol kinase (ATP): RPC_2081.
* Phosphatidylethanolamine <=> Phosphatidyl-N-methylethanolamine. S-Adenosyl-L-methionine + Phosphatidylethanolamine <=> S-Adenosyl-L-homocysteine + Phosphatidyl-N-methylethanolamine (R02056, EC 2.1.1.17). Catalysed by phosphatidylethanolamine/phosphatidyl-N-methylethanolamine N-methyltransferase: RPC_0331, RPC_0988.
* Phosphatidyl-N-methylethanolamine <=> Phosphatidyl-N-dimethylethanolamine. S-Adenosyl-L-methionine + Phosphatidyl-N-methylethanolamine <=> S-Adenosyl-L-homocysteine + Phosphatidyl-N-dimethylethanolamine (R03424, EC 2.1.1.71). Catalysed by phosphatidylethanolamine/phosphatidyl-N-methylethanolamine N-methyltransferase: RPC_0331, RPC_0988.
* Phosphatidyl-N-dimethylethanolamine <=> Phosphatidylcholine. S-Adenosyl-L-methionine + Phosphatidyl-N-dimethylethanolamine <=> S-Adenosyl-L-homocysteine + Phosphatidylcholine (R01320, EC 2.1.1.71). Catalysed by phosphatidylethanolamine/phosphatidyl-N-methylethanolamine N-methyltransferase: RPC_0331, RPC_0988.
* ADP <=> ATP. ATP + NDP <=> ADP + Nucleoside triphosphate (R00331, EC 2.7.4.6). Catalysed by nucleoside-diphosphate kinase: RPC_2318.
